1496.17442.PATRIC.KEGGprot.bhi (csbl/cdifficile_diet_interactions): Aminobenzoate degradation
Organism: an organism or community that the file does not name
6 reactions and 10 genes.
The model file names no subsystems; reactions are grouped by the subsystem or pathway that their identifiers have in BiGG, VMH, KEGG or MetaCyc, so a group may be only a fragment of its pathway.
Gene identifiers with a prefix, such as lrs:PX52LOC_04805, appear to be sequence matches in KEGG and can belong to other species.

reaction | equation | compartment | EC | gene rule | PMID
Nitrile aminohydrolase | Cyanobenzene + 2 H2O ⇌ NH3 + Benzoate | cytosol | 3.5.5.1 | lrs:PX52LOC_04805 or cdf:CD630_28420 | -
3-hydroxy-5-oxohexanoyl-CoA:acetate CoA-transferase | 3-Hydroxy-5-oxohexanoate + Acetyl-CoA ⇌ 3-Hydroxy-5-oxohexanoyl-CoA + Acetate | cytosol | 2.8.3.-, 2.8.3.8 | cdf:CD630_26780 or cdc:CD196_2518 | -
Nitrobenzene 1,2-Dioxygenase | Nitrobenzol + O2 + 2 H+ ⇌ Catechol + Nitrite | cytosol | 1.14.-.- | parb:CJU94_38680 | -
Acylamide aminohydrolase | Benzamide + H2O → NH3 + Benzoate | cytosol | 3.5.1.4 | fbt:D770_25305 or vei:Veis_0353 or lagg:B0E33_10030 | -
vanillin:NAD oxidoreductase | Vanillin + H2O + NAD ⇌ Vanillate + NADH + 2 H+ | cytosol | 1.2.1.67 | phr:C6569_00880 | -
4-Hydroxybenzoate Carboxy-Lyase (Phenol-Forming) | 4-Hydroxybenzoate + H+ → Phenol + CO2 | cytosol | 4.1.1.61 | din:Selin_2041 | -

Genes: lrs:PX52LOC_04805, cdf:CD630_28420, cdf:CD630_26780, cdc:CD196_2518, parb:CJU94_38680, fbt:D770_25305, vei:Veis_0353, lagg:B0E33_10030, phr:C6569_00880, din:Selin_2041